One subsystem of MIT1002_union_SEED_model (C-CoMP-STC/GEM-mit1002), a genome-scale metabolic model of Alteromonas macleodii: 25 reactions and 25 genes.
The model file names no subsystems; reactions are grouped by the subsystem or pathway that their identifiers have in BiGG, VMH, KEGG or MetaCyc, so a group may be only a fragment of its pathway.

1. 3-Hydroxyisopentyl-CoA hydro-lyase, EC 4.2.1.17
   3-Hydroxyisovaleryl-CoA <=> H2O + H+ + Dimethylacryloyl-CoA  (cytosol_0)
   Genes: MIT1002_01287 or MIT1002_02905 or MIT1002_01759 or MIT1002_00575

2. 3-Methylbutanoyl-CoA:(acceptor) 2,3-oxidoreductase, EC 1.3.8.4, 1.3.99.10, 1.3.99.3
   FADH2 + Dimethylacryloyl-CoA => FAD + H+ + Isovaleryl-CoA  (cytosol_0)
   Genes: MIT1002_01669 or MIT1002_02317 or MIT1002_00086

3. 3 methylbutanoyl CoA enzyme N6 dihydrolipoyllysine S 3 methylbutanoyltransferase, EC 2.3.1.168
   Dihydrolipoamide + Isovaleryl-CoA <=> CoA + S-(3-Methylbutanoyl)-dihydrolipoamide-E  (cytosol_0)
   Genes: MIT1002_02014

4. rxn07433, EC 1.2.4.4
   Lipoamide + 3-Methyl-1-hydroxybutyl-TPP <=> TPP + S-(3-Methylbutanoyl)-dihydrolipoamide-E  (cytosol_0)
   Genes: MIT1002_02012 or MIT1002_02013

5. rxn07431, EC 1.2.4.4
   Lipoamide + 2-Methyl-1-hydroxypropyl-TPP <=> TPP + S-(2-Methylpropionyl)-dihydrolipoamide  (cytosol_0)
   Genes: MIT1002_02013 or MIT1002_02012

6. rxn07434, EC 1.2.4.4
   TPP + H+ + 3MOP => CO2 + 2-Methyl-1-hydroxybutyl-TPP  (cytosol_0)
   Genes: MIT1002_02013 or MIT1002_02012

7. rxn07435, EC 1.2.4.4
   Lipoamide + 2-Methyl-1-hydroxybutyl-TPP <=> TPP + S-(2-Methylbutanoyl)-dihydrolipoamide-E  (cytosol_0)
   Genes: MIT1002_02012 or MIT1002_02013

8. rxn07430, EC 1.2.4.4
   TPP + H+ + 3-Methyl-2-oxobutanoate => CO2 + 2-Methyl-1-hydroxypropyl-TPP  (cytosol_0)
   Genes: MIT1002_02012 or MIT1002_02013

9. rxn07432, EC 1.2.4.4
   TPP + H+ + 4MOP => CO2 + 3-Methyl-1-hydroxybutyl-TPP  (cytosol_0)
   Genes: MIT1002_02012 or MIT1002_02013

10. S 2 methylbutanoyl CoA enzyme N6 dihydrolipoyllysine S 2 methylbutanoyltransferase, EC 2.3.1.168
   Dihydrolipoamide + 2-Methylbutyryl-CoA <=> CoA + S-(2-Methylbutanoyl)-dihydrolipoamide-E  (cytosol_0)
   Genes: MIT1002_02014

11. 2 methylpropanoyl CoA enzyme N6 dihydrolipoyllysine S 2 methylpropanoyltransferase, EC 2.3.1.168
   Dihydrolipoamide + Isobutyryl-CoA <=> CoA + S-(2-Methylpropionyl)-dihydrolipoamide  (cytosol_0)
   Genes: MIT1002_02014

12. 3-Methylcrotonoyl-CoA:carbon-dioxide ligase (ADP-forming), EC 6.4.1.4
   ATP + H2CO3 + Dimethylacryloyl-CoA => ADP + Phosphate + H+ + 3-Methylglutaconyl-CoA  (cytosol_0)
   Genes: MIT1002_01668 or MIT1002_01666

13. S 3 Hydroxy 3 methylglutaryl CoA hydro lyase trans 3 methylglutaconyl CoA forming, EC 4.2.1.18
   HMG-CoA <=> H2O + 3-Methylglutaconyl-CoA  (cytosol_0)
   Genes: MIT1002_01667

14. (2S,3S)-3-hydroxy-2-methylbutanoyl-CoA:NAD+ oxidoreductase, EC 1.1.1.178, 1.1.1.35
   NAD + 2-methyl-3-hydroxy-butyryl-CoA <=> NADH + H+ + 2-Methylacetoacetyl-CoA  (cytosol_0)
   Genes: MIT1002_01287 or MIT1002_00575 or MIT1002_01862

15. acetyl CoA propanoyl CoA 2 C acetyltransferase, EC 2.3.1.16, 2.3.1.9
   Acetyl-CoA + Propionyl-CoA <=> CoA + 2-Methylacetoacetyl-CoA  (cytosol_0)
   Genes: MIT1002_00574 or MIT1002_01671 or MIT1002_01286 or MIT1002_03260 or MIT1002_01751

16. L-Isoleucine:2-oxoglutarate aminotransferase, EC 2.6.1.42
   2-Oxoglutarate + L-Isoleucine <=> L-Glutamate + 3MOP  (cytosol_0)
   Genes: MIT1002_00377

17. L-Valine:2-oxoglutarate aminotransferase, EC 2.6.1.42, 2.6.1.6
   2-Oxoglutarate + L-Valine <=> L-Glutamate + 3-Methyl-2-oxobutanoate  (cytosol_0)
   Genes: MIT1002_00377

18. L-Leucine:2-oxoglutarate aminotransferase, EC 2.6.1.42, 2.6.1.6, 2.6.1.67
   2-Oxoglutarate + L-Leucine <=> L-Glutamate + 4MOP  (cytosol_0)
   Genes: MIT1002_00377

19. L-leucine:NAD+ oxidoreductase(deaminating), EC 1.4.1.9
   H2O + NAD + L-Leucine <=> NADH + NH3 + H+ + 4MOP  (cytosol_0)
   Genes: MIT1002_01151

20. L-Valine:NAD+ oxidoreductase(deaminating), EC 1.4.1.-, 1.4.1.23, 1.4.1.9
   H2O + NAD + L-Valine <=> NADH + NH3 + H+ + 3-Methyl-2-oxobutanoate  (cytosol_0)
   Genes: MIT1002_01151

21. (S)-3-Hydroxyisobutyryl-CoA hydro-lyase, EC 4.2.1.17
   H2O + Methacrylyl-CoA <=> (S)-3-Hydroxyisobutyryl-CoA  (cytosol_0)
   Genes: MIT1002_01759 or MIT1002_02260 or MIT1002_02905 or MIT1002_01287 or MIT1002_01313 or MIT1002_00575 or MIT1002_02567

22. (S)-3-Hydroxyisobutyryl-CoA hydrolase, EC 3.1.2.4
   H2O + (S)-3-Hydroxyisobutyryl-CoA => CoA + H+ + 3-Hydroxyisobutyrate  (cytosol_0)
   Genes: MIT1002_01979

23. (2S,3S)-3-Hydroxy-2-methylbutanoyl-CoA hydro-liase, EC 4.2.1.17
   2-methyl-3-hydroxy-butyryl-CoA <=> H2O + Tiglyl-CoA  (cytosol_0)
   Genes: MIT1002_01313 or MIT1002_02567 or MIT1002_00575 or MIT1002_01759 or MIT1002_02260 or MIT1002_02905 or MIT1002_01287

24. S 2 methylbutanoyl CoA acceptor 2 3 oxidoreductase
   A + (S)-2-Methylbutanoyl-CoA <=> Tiglyl-CoA + AH2  (cytosol_0)
   Genes: MIT1002_00086 or MIT1002_02317

25. (3R)-beta-Leucine:NAD+ oxidoreductase(deaminating), EC 1.4.1.9
   H2O + NAD + L-beta-Leucine <=> NADH + NH3 + H+ + beta-Ketoisocaproate  (cytosol_0)
   Genes: MIT1002_01151

Subsystem: Valine, leucine and isoleucine degradation